Pathway: Pentose and glucuronate interconversions - Escherichia coli O7:K1 IAI39 (ExPEC)
KEGG pathway ect00040
Organism: Escherichia coli O7:K1 IAI39 (ExPEC) (Prokaryotes > Bacteria > Enterobacteria > Escherichia)
Derived from the reference map by orthology, which does not show that the pathway is active here.
Class: Metabolism > Carbohydrate metabolism

[Glucuronate degradation, glucuronate => pyruvate + glyceraldehyde-3P (module M00061, complete in this genome)]
Step 1: D-Glucuronate <=> D-Fructuronate (R01482, EC 5.3.1.12). Catalysed by glucuronate isomerase: uxaC (ECIAI39_3589).
Step 2: D-Fructuronate <=> D-Mannonate. D-Mannonate + NAD+ <=> D-Fructuronate + NADH + H+ (R02454, EC 1.1.1.57). Catalysed by fructuronate reductase: ydfI (ECIAI39_1845), uxuB (ECIAI39_4796).
Step 3: D-Mannonate <=> 2-Dehydro-3-deoxy-D-gluconate. D-Mannonate <=> 2-Dehydro-3-deoxy-D-gluconate + H2O (R05606, EC 4.2.1.8). Catalysed by mannonate dehydratase: uxuA (ECIAI39_4795); mannonate dehydratase: rspA (ECIAI39_1477).
Step 4: 2-Dehydro-3-deoxy-D-gluconate <=> 2-Dehydro-3-deoxy-6-phospho-D-gluconate. ATP + 2-Dehydro-3-deoxy-D-gluconate <=> ADP + 2-Dehydro-3-deoxy-6-phospho-D-gluconate (R01541, EC 2.7.1.45). Catalysed by 2-dehydro-3-deoxygluconokinase: kdgK (ECIAI39_4029).
Step 5: 2-Dehydro-3-deoxy-6-phospho-D-gluconate <=> Pyruvate + D-Glyceraldehyde 3-phosphate. 2-Dehydro-3-deoxy-6-phospho-D-gluconate <=> D-Glyceraldehyde 3-phosphate + Pyruvate (R05605, EC 4.1.2.14). Catalysed by 2-dehydro-3-deoxyphosphogluconate aldolase / (4S)-4-hydroxy-2-oxoglutarate aldolase: eda (ECIAI39_1200).

[Galacturonate degradation, bacteria, galacturonate => pyruvate + glyceraldehyde-3P (module M00631, complete in this genome)]
Step 1: D-Galacturonate <=> D-Tagaturonate (R01983, EC 5.3.1.12). Catalysed by glucuronate isomerase: uxaC.
Step 2: D-Tagaturonate => D-Altronate. D-Altronate + NAD+ <=> D-Tagaturonate + NADH + H+ (R02555, EC 1.1.1.58). Catalysed by tagaturonate reductase: uxaB (ECIAI39_1785).
Step 3: D-Altronate => 2-Dehydro-3-deoxy-D-gluconate. D-Altronate <=> 2-Dehydro-3-deoxy-D-gluconate + H2O (R01540, EC 4.2.1.7). Catalysed by altronate hydrolase: uxaA (ECIAI39_3588); altronate dehydratase large subunit: ECIAI39_0673.
Step 4: 2-Dehydro-3-deoxy-D-gluconate <=> 2-Dehydro-3-deoxy-6-phospho-D-gluconate. Reaction R01541 (kdgK), as in step 4 of module M00061.
Step 5: 2-Dehydro-3-deoxy-6-phospho-D-gluconate <=> Pyruvate + D-Glyceraldehyde 3-phosphate. Reaction R05605 (eda), as in step 5 of module M00061.

[Further reactions]
UDP-glucose <=> UDP-glucuronate. UDP-glucose + H2O + 2 NAD+ <=> UDP-glucuronate + 2 NADH + 2 H+ (R00286, EC 1.1.1.22). Catalysed by UDPglucose 6-dehydrogenase: ugd (ECIAI39_0990).
beta-D-Glucuronoside => D-Glucuronate. H2O + beta-D-Glucuronoside <=> D-Glucuronate + Alcohol (R01478, EC 3.2.1.31). Catalysed by beta-glucuronidase: uidA (ECIAI39_1441).
Xylitol <=> D-Xylulose. Xylitol + NAD+ <=> D-Xylulose + NADH + H+ (R01896, EC 1.1.1.14). Catalysed by L-iditol 2-dehydrogenase: ydjJ (ECIAI39_1279).
D-Xylulose <=> D-Xylulose 5-phosphate. ATP + D-Xylulose <=> ADP + D-Xylulose 5-phosphate (R01639, EC 2.7.1.17). Catalysed by xylulokinase: xylB (ECIAI39_4076).
Pectin => Pectate. Pectin + n H2O <=> n Methanol + Pectate (R02362, EC 3.1.1.11). Catalysed by pectinesterase: ybhC (ECIAI39_0740).
D-Glucose 1-phosphate => UDP-glucose. UTP + D-Glucose 1-phosphate <=> Diphosphate + UDP-glucose (R00289, EC 2.7.7.9). Catalysed by UTP--glucose-1-phosphate uridylyltransferase: galF (ECIAI39_0973), galU (ECIAI39_1571).
L-Gulonate <=> D-Fructuronate. L-Gulonate + NAD+ <=> D-Fructuronate + NADH + H+ (R10848, EC 1.1.1.380). Catalysed by L-gulonate 5-dehydrogenase: rspB (ECIAI39_1478).
3-Dehydro-L-gulonate <=> (4R,5S)-4,5,6-Trihydroxy-2,3-dioxohexanoate. 3-Dehydro-L-gulonate + NAD+ <=> (4R,5S)-4,5,6-Trihydroxy-2,3-dioxohexanoate + NADH + H+ (R02637, EC 1.1.1.130). Catalysed by 3-dehydro-L-gulonate 2-dehydrogenase: yiaK (ECIAI39_4087).
3-Dehydro-L-gulonate <=> (4R,5S)-4,5,6-Trihydroxy-2,3-dioxohexanoate. 3-Dehydro-L-gulonate + NADP+ <=> (4R,5S)-4,5,6-Trihydroxy-2,3-dioxohexanoate + NADPH + H+ (R02639, EC 1.1.1.130). Catalysed by 3-dehydro-L-gulonate 2-dehydrogenase: yiaK.
3-Dehydro-L-gulonate => 3-Dehydro-L-gulonate 6-phosphate. 3-Dehydro-L-gulonate + ATP <=> 3-Dehydro-L-gulonate 6-phosphate + ADP (R07127, EC 2.7.1.53). Catalysed by L-xylulokinase: lyxK (ECIAI39_4092).
3-Dehydro-L-gulonate 6-phosphate => L-Xylulose 5-phosphate. 3-Dehydro-L-gulonate 6-phosphate + H+ <=> L-Xylulose 5-phosphate + CO2 (R07125, EC 4.1.1.85). Catalysed by 3-dehydro-L-gulonate-6-phosphate decarboxylase: sgbH (ECIAI39_4093), ulaD (ECIAI39_4661).
L-Xylulose <=> L-Xylulose 5-phosphate. ATP + L-Xylulose <=> ADP + L-Xylulose 5-phosphate (R01901, EC 2.7.1.53). Catalysed by L-xylulokinase: lyxK.
L-Xylulose <=> L-Xylulose 1-phosphate. ATP + L-Xylulose <=> ADP + L-Xylulose 1-phosphate (R01902, EC 2.7.1.5). Catalysed by rhamnulokinase: rhaB (ECIAI39_3091).
L-Xylulose 1-phosphate <=> Glycerone phosphate + Glycolaldehyde (R01785, EC 4.1.2.19). Catalysed by rhamnulose-1-phosphate aldolase: rhaD (ECIAI39_3095).
D-Xylose <=> D-Xylulose (R01432, EC 5.3.1.5). Catalysed by xylose isomerase: xylA (ECIAI39_4077).
D-Xylulose <=> D-Lyxose (R01898, EC 5.3.1.15). Catalysed by D-lyxose ketol-isomerase: ECIAI39_4178.
5-Dehydro-4-deoxy-D-glucuronate <=> (4S)-4,6-Dihydroxy-2,5-dioxohexanoate (R04383, EC 5.3.1.17). Catalysed by 4-deoxy-L-threo-5-hexosulose-uronate ketol-isomerase: kduI (ECIAI39_3263).
2-Dehydro-3-deoxy-D-gluconate <=> (4S)-4,6-Dihydroxy-2,5-dioxohexanoate. 2-Dehydro-3-deoxy-D-gluconate + NAD+ <=> (4S)-4,6-Dihydroxy-2,5-dioxohexanoate + NADH + H+ (R01542, EC 1.1.1.127). Catalysed by 2-dehydro-3-deoxy-D-gluconate 5-dehydrogenase: kduD (ECIAI39_3262).
D-Ribulose 5-phosphate <=> D-Xylulose 5-phosphate (R01529, EC 5.1.3.1). Catalysed by ribulose-phosphate 3-epimerase: rpe (ECIAI39_3864).
D-Arabinose <=> D-Ribulose (R01577, EC 5.3.1.3). Catalysed by L-fucose/D-arabinose isomerase: fucI (ECIAI39_3224).
D-Ribulose <=> D-Ribulose 5-phosphate. ATP + D-Ribulose <=> ADP + D-Ribulose 5-phosphate (R01526, EC 2.7.1.16). Catalysed by L-ribulokinase: araB (ECIAI39_0066).
D-Ribulose => D-Ribulose 1-phosphate. ATP + D-Ribulose <=> ADP + D-Ribulose 1-phosphate (R12695, EC 2.7.1.51). Catalysed by L-fuculokinase: fucK (ECIAI39_3225).
D-Ribulose 1-phosphate <=> Glycerone phosphate + Glycolaldehyde (R12696, EC 4.1.2.17). Catalysed by L-fuculose-phosphate aldolase: fucA (ECIAI39_3222).
L-Arabinose <=> L-Ribulose (R01761, EC 5.3.1.4). Catalysed by L-arabinose isomerase: araA (ECIAI39_0065).
L-Ribulose <=> L-Ribulose 5-phosphate. ATP + L-Ribulose <=> ADP + L-Ribulose 5-phosphate (R02439, EC 2.7.1.16). Catalysed by L-ribulokinase: araB.
L-Ribulose 5-phosphate <=> L-Xylulose 5-phosphate (R03244, EC 5.1.3.22). Catalysed by L-ribulose-5-phosphate 3-epimerase: sgbU (ECIAI39_4094), ulaE (ECIAI39_4662).
L-Ribulose 5-phosphate <=> D-Xylulose 5-phosphate (R05850, EC 5.1.3.4). Catalysed by L-ribulose-5-phosphate 4-epimerase: araD (ECIAI39_0064), sgbE (ECIAI39_4095), ulaF (ECIAI39_4663).

[Modules complete in this genome]
Glucuronate degradation, glucuronate => pyruvate + glyceraldehyde-3P (M00061)
Galacturonate degradation, bacteria, galacturonate => pyruvate + glyceraldehyde-3P (M00631)
